sboModelWorkspacePostProteins (franciscozorrilla/Chalmers-iGEM2018): Citrate cycle (TCA cycle)
Organism: Saccharomyces cerevisiae S288C
32 reactions and 33 genes.

- citrate <-> cis-aconitate + H2O in the cytoplasm. citrate to cis-aconitate(3-), cytoplasmic (EC 4.2.1.3), encoded by ACO1 [YLR304C].
- cis-aconitate + H2O <-> isocitrate in the cytoplasm. cis-aconitate(3-) to isocitrate (EC 4.2.1.3), encoded by ACO1 [YLR304C].
- isocitrate + NADP(+) <-> 2-oxoglutarate + CO2 + NADPH in the cytoplasm. isocitrate dehydrogenase (NADP) (EC 1.1.1.42), encoded by IDP2 [YLR174W].
- fumarate + H2O <-> (S)-malate in the cytoplasm. fumarase, cytoplasmic (EC 4.2.1.2), encoded by FUM1 [YPL262W].
- (S)-malate + NAD <-> H+ + NADH + oxaloacetate in the cytoplasm. malate dehydrogenase, cytoplasmic (EC 1.1.1.37), encoded by MDH2 [YOL126C].
- ATP + oxaloacetate -> ADP + CO2 + phosphoenolpyruvate in the cytoplasm. phosphoenolpyruvate carboxykinase (EC 4.1.1.49), encoded by PCK1 [YKR097W].
- L-glycine + NAD + THF -> 5,10-methylenetetrahydrofolate + ammonium + CO2 + NADH in the mitochondrion. glycine cleavage system (EC 1.4.4.2, 1.8.1.4, 2.1.2.10), encoded by GCV3 [YAL044C] and GCV1 [YDR019C] and LPD1 [YFL018C] and GCV2 [YMR189W].
- isocitrate + NADP(+) -> 2-oxoglutarate + CO2 + NADPH in the peroxisome. isocitrate dehydrogenase (NADP+), peroxisomal (EC 1.1.1.42), encoded by IDP3 [YNL009W].
- ATP + CoA + itaconate <-> ADP + itaconyl-CoA + phosphate in the mitochondrion. itaconate-CoA ligase (ADP-forming) (EC 6.2.1.5), encoded by LSC2 [YGR244C] and LSC1 [YOR142W].
- (S)-malate + NAD <-> H+ + NADH + oxaloacetate in the peroxisome. malate dehydrogenase, peroxisomal (EC 1.1.1.37), encoded by MDH3 [YDL078C].
- acetyl-CoA + H2O + oxaloacetate -> citrate + CoA + H+ in the peroxisome. citrate synthase, peroxisomal (EC 2.3.3.16), encoded by CIT2 [YCR005C].
- ATP + bicarbonate + pyruvate -> ADP + H+ + oxaloacetate + phosphate in the cytoplasm. pyruvate carboxylase (EC 6.4.1.1), encoded by PYC2 [YBR218C] or PYC1 [YGL062W].
- CoA + NAD + pyruvate -> acetyl-CoA + CO2 + NADH in the mitochondrion. pyruvate dehydrogenase (EC 1.2.4.1, 1.8.1.4, 2.3.1.12), encoded by PDB1 [YBR221C] and PDA1 [YER178W] and LPD1 [YFL018C] and PDX1 [YGR193C] and LAT1 [YNL071W].
- acetyl-CoA + H2O + oxaloacetate -> citrate + CoA + H+ in the mitochondrion. citrate synthase (EC 2.3.3.1), encoded by CIT1 [YNR001C] or CIT3 [YPR001W].
- citrate <-> cis-aconitate + H2O in the mitochondrion. citrate to cis-aconitate(3-) (EC 4.2.1.3), encoded by ACO1 [YLR304C].
- cis-aconitate + H2O <-> isocitrate in the mitochondrion. cis-aconitate(3-) to isocitrate (EC 4.2.1.3), encoded by ACO1 [YLR304C].
- isocitrate + NAD -> 2-oxoglutarate + CO2 + NADH in the mitochondrion. isocitrate dehydrogenase (NAD+) (EC 1.1.1.41), encoded by IDH1 [YNL037C] and IDH2 [YOR136W].
- 2-oxoglutarate + H+ + lipoamide -> CO2 + S(8)-succinyldihydrolipoamide in the mitochondrion. oxoglutarate dehydrogenase (lipoamide) (EC 1.2.4.2, 1.8.1.4, 2.3.1.61), encoded by KGD2 [YDR148C] and LPD1 [YFL018C] and KGD1 [YIL125W].
- CoA + S(8)-succinyldihydrolipoamide -> dihydrolipoamide + succinyl-CoA in the mitochondrion. oxoglutarate dehydrogenase (dihydrolipoamide S-succinyltransferase) (EC 1.2.4.2, 1.8.1.4, 2.3.1.61), encoded by KGD2 [YDR148C] and LPD1 [YFL018C] and KGD1 [YIL125W].
- dihydrolipoamide + NAD -> H+ + lipoamide + NADH in the mitochondrion. glycine-cleavage complex (lipoamide) (EC 1.2.4.2, 1.4.4.2, 1.8.1.4, 2.1.2.10, 2.3.1.61), encoded by (GCV3 [YAL044C] and GCV1 [YDR019C] and LPD1 [YFL018C] and GCV2 [YMR189W]) or (KGD2 [YDR148C] and LPD1 [YFL018C] and KGD1 [YIL125W]).
- H+ + L-glycine + lipoamide -> CO2 + S(8)-aminomethyldihydrolipoamide in the mitochondrion. glycine-cleavage complex (lipoamide) (EC 1.4.4.2, 1.8.1.4, 2.1.2.10), encoded by GCV3 [YAL044C] and GCV1 [YDR019C] and LPD1 [YFL018C] and GCV2 [YMR189W].
- S(8)-aminomethyldihydrolipoamide + THF -> 5,10-methylenetetrahydrofolate + ammonium + dihydrolipoamide in the mitochondrion. glycine-cleavage system (lipoamide) (EC 1.4.4.2, 1.8.1.4, 2.1.2.10), encoded by GCV3 [YAL044C] and GCV1 [YDR019C] and LPD1 [YFL018C] and GCV2 [YMR189W].
- ADP + phosphate + succinyl-CoA -> ATP + CoA + succinate in the mitochondrion. succinate-CoA ligase (ADP-forming) (EC 6.2.1.5), encoded by LSC2 [YGR244C] and LSC1 [YOR142W].
- succinate + ubiquinone-6 <-> fumarate + ubiquinol-6 in the mitochondrion. succinate dehydrogenase (ubiquinone-6) (EC 1.3.5.1), encoded by (SDH4 [YDR178W] and SDH9 [YJL045W] and SDH3 [YKL141W] and SDH2 [YLL041C]) or (SDH4 [YDR178W] and SDH3 [YKL141W] and SDH1 [YKL148C] and SDH2 [YLL041C]).
- fumarate + H2O <-> (S)-malate in the mitochondrion. fumarase (EC 4.2.1.2), encoded by FUM1 [YPL262W].
- (S)-malate + NAD <-> H+ + NADH + oxaloacetate in the mitochondrion. malate dehydrogenase (EC 1.1.1.37), encoded by MDH1 [YKL085W].
- H2O + oxaloacetate + propionyl-CoA -> 2-methylcitrate + CoA + H+ in the mitochondrion. 2-methylcitrate synthase (EC 2.3.3.1), encoded by CIT3 [YPR001W].
- isocitrate + NADP(+) -> 2-oxoglutarate + CO2 + NADPH in the mitochondrion. isocitrate dehydrogenase (EC 1.1.1.42), encoded by IDP1 [YDL066W].
- 5,10-methenyl-THF + H2O -> 5-formyltetrahydrofolic acid + H+ in the mitochondrion. tetrahydrofolate aminomethyltransferase (EC 1.4.4.2, 1.8.1.4, 2.1.2.10), encoded by GCV3 [YAL044C] and GCV1 [YDR019C] and LPD1 [YFL018C] and GCV2 [YMR189W].
- H+ + L-glycine + lipoylprotein -> CO2 + S(8)-aminomethyldihydrolipoylprotein in the mitochondrion. glycine-cleavage complex (lipoylprotein) (EC 1.4.4.2, 1.8.1.4, 2.1.2.10), encoded by GCV3 [YAL044C] and GCV1 [YDR019C] and LPD1 [YFL018C] and GCV2 [YMR189W].
- S(8)-aminomethyldihydrolipoylprotein + THF -> 5,10-methylenetetrahydrofolate + ammonium + dihydrolipoylprotein in the mitochondrion. glycine-cleavage complex (lipoylprotein) (EC 1.4.4.2, 1.8.1.4, 2.1.2.10), encoded by GCV3 [YAL044C] and GCV1 [YDR019C] and LPD1 [YFL018C] and GCV2 [YMR189W].
- dihydrolipoylprotein + NAD -> H+ + lipoylprotein + NADH in the mitochondrion. glycine-cleavage complex (lipoylprotein) (EC 1.4.4.2, 1.8.1.4, 2.1.2.10), encoded by GCV3 [YAL044C] and GCV1 [YDR019C] and LPD1 [YFL018C] and GCV2 [YMR189W].